# Microbial metabolism in diverse environments - Bartonella machadoae
KEGG pathway bmac01120
Organism: Bartonella machadoae (Prokaryotes > Bacteria > Alphaproteobacteria > Bartonella)
The steps and any description are KEGG's general ones. This genome's genes are matched to them by orthology.
Class: Pathway map

Pentose phosphate pathway, non-oxidative phase, fructose-6P => ribose-5P (module M00007, complete in this genome):
Step 1: D-Fructose 6-phosphate + D-Glyceraldehyde 3-phosphate <=> D-Erythrose 4-phosphate + D-Xylulose 5-phosphate (R01067, EC 2.2.1.1). Catalysed by transketolase: LNM86_01540, tkt (LNM86_10800).
Step 2: D-Erythrose 4-phosphate + D-Fructose 6-phosphate <=> Sedoheptulose 7-phosphate + D-Glyceraldehyde 3-phosphate. Sedoheptulose 7-phosphate + D-Glyceraldehyde 3-phosphate <=> D-Erythrose 4-phosphate + D-Fructose 6-phosphate (R08575, EC 2.2.1.2). Catalysed by transaldolase: fsa (LNM86_10990).
Step 3: Sedoheptulose 7-phosphate + D-Glyceraldehyde 3-phosphate <=> D-Ribose 5-phosphate + D-Xylulose 5-phosphate (R01641, EC 2.2.1.1). Catalysed by transketolase: LNM86_01540, tkt.
Step 4: D-Xylulose 5-phosphate <=> D-Ribulose 5-phosphate. D-Ribulose 5-phosphate <=> D-Xylulose 5-phosphate (R01529, EC 5.1.3.1). Catalysed by ribulose-phosphate 3-epimerase: rpe (LNM86_05215).
Step 5: D-Ribulose 5-phosphate <=> D-Ribose 5-phosphate. D-Ribose 5-phosphate <=> D-Ribulose 5-phosphate (R01056, EC 5.3.1.6). Catalysed by ribose 5-phosphate isomerase A: rpiA (LNM86_02465).

Entner-Doudoroff pathway, glucose-6P => glyceraldehyde-3P + pyruvate (module M00008, complete in this genome):
Step 1: beta-D-Glucose 6-phosphate <=> D-Glucono-1,5-lactone 6-phosphate. beta-D-Glucose 6-phosphate + NADP+ <=> D-Glucono-1,5-lactone 6-phosphate + NADPH + H+ (R02736, EC 1.1.1.363, 1.1.1.49). Catalysed by glucose-6-phosphate 1-dehydrogenase: zwf (LNM86_01935).
Step 2: D-Glucono-1,5-lactone 6-phosphate <=> 6-Phospho-D-gluconate. D-Glucono-1,5-lactone 6-phosphate + H2O <=> 6-Phospho-D-gluconate (R02035, EC 3.1.1.31). Catalysed by 6-phosphogluconolactonase: pgl (LNM86_01940).
Step 3: 6-Phospho-D-gluconate <=> 2-Dehydro-3-deoxy-6-phospho-D-gluconate. 6-Phospho-D-gluconate <=> 2-Dehydro-3-deoxy-6-phospho-D-gluconate + H2O (R02036, EC 4.2.1.12). Catalysed by phosphogluconate dehydratase: edd (LNM86_01945).
Step 4: 2-Dehydro-3-deoxy-6-phospho-D-gluconate <=> D-Glyceraldehyde 3-phosphate + Pyruvate (R05605, EC 4.1.2.14). Catalysed by 2-dehydro-3-deoxyphosphogluconate aldolase / (4S)-4-hydroxy-2-oxoglutarate aldolase: eda (LNM86_07915).

CAM (Crassulacean acid metabolism), light (module M00169, complete in this genome):
Step 1: (S)-Malate <=> Pyruvate + CO2. (S)-Malate + NADP+ <=> Pyruvate + CO2 + NADPH + H+ (R00216, EC 1.1.1.40). Catalysed by malate dehydrogenase (oxaloacetate-decarboxylating)(NADP+): LNM86_05720, LNM86_12635.
Step 2: Pyruvate <=> Phosphoenolpyruvate. ATP + Pyruvate + Orthophosphate <=> AMP + Phosphoenolpyruvate + Diphosphate (R00206, EC 2.7.9.1). Catalysed by pyruvate, orthophosphate dikinase: ppdK (LNM86_03295).

Reductive pentose phosphate cycle (Calvin cycle) (module M00165, partly present):
Step 1: CO2 + D-Ribulose 1,5-bisphosphate <=> 3-Phospho-D-glycerate. Reaction R00024. No gene is listed for this step.
Step 2: 3-Phospho-D-glycerate <=> 3-Phospho-D-glyceroyl phosphate. ATP + 3-Phospho-D-glycerate <=> ADP + 3-Phospho-D-glyceroyl phosphate (R01512, EC 2.7.2.3). Catalysed by phosphoglycerate kinase: LNM86_10780.
Step 3: 3-Phospho-D-glyceroyl phosphate <=> D-Glyceraldehyde 3-phosphate. D-Glyceraldehyde 3-phosphate + Orthophosphate + NAD+ <=> 3-Phospho-D-glyceroyl phosphate + NADH + H+ (R01061, EC 1.2.1.12). Catalysed by glyceraldehyde 3-phosphate dehydrogenase (phosphorylating): gap (LNM86_10785).
Step 4: D-Glyceraldehyde 3-phosphate <=> Glycerone phosphate (R01015, EC 5.3.1.1). Catalysed by triosephosphate isomerase (TIM): tpiA (LNM86_02075).
Step 5: D-Glyceraldehyde 3-phosphate + Glycerone phosphate <=> D-Fructose 1,6-bisphosphate. D-Fructose 1,6-bisphosphate <=> Glycerone phosphate + D-Glyceraldehyde 3-phosphate (R01068, EC 4.1.2.13). Catalysed by fructose-bisphosphate aldolase, class I: LNM86_10775.
Step 6: D-Fructose 1,6-bisphosphate <=> D-Fructose 6-phosphate. D-Fructose 1,6-bisphosphate + H2O <=> D-Fructose 6-phosphate + Orthophosphate (R00762, EC 3.1.3.11). Catalysed by fructose-1,6-bisphosphatase II / sedoheptulose-1,7-bisphosphatase: glpX (LNM86_05070).
Step 7: D-Fructose 6-phosphate + D-Glyceraldehyde 3-phosphate <=> D-Erythrose 4-phosphate + D-Xylulose 5-phosphate. Reaction R01067 (LNM86_01540, tkt), as in step 1 of module M00007.
Step 8: D-Erythrose 4-phosphate + Glycerone phosphate <=> Sedoheptulose 1,7-bisphosphate. Sedoheptulose 1,7-bisphosphate <=> Glycerone phosphate + D-Erythrose 4-phosphate (R01829, EC 4.1.2.13). Catalysed by fructose-bisphosphate aldolase, class I: LNM86_10775.
Step 9: From the product of step 7: D-Erythrose 4-phosphate + D-Fructose 6-phosphate <=> Sedoheptulose 7-phosphate + D-Glyceraldehyde 3-phosphate. Reaction R08575 (fsa), as in step 2 of module M00007.
Step 10: From the product of step 8: Sedoheptulose 1,7-bisphosphate <=> Sedoheptulose 7-phosphate. Sedoheptulose 1,7-bisphosphate + H2O <=> Sedoheptulose 7-phosphate + Orthophosphate (R01845, EC 3.1.3.11, 3.1.3.37). Catalysed by fructose-1,6-bisphosphatase II / sedoheptulose-1,7-bisphosphatase: glpX.
Step 11: Sedoheptulose 7-phosphate + D-Glyceraldehyde 3-phosphate <=> D-Ribose 5-phosphate + D-Xylulose 5-phosphate. Reaction R01641 (LNM86_01540, tkt), as in step 3 of module M00007.
Step 12: D-Ribose 5-phosphate <=> D-Ribulose 5-phosphate. Reaction R01056 (rpiA), as in step 5 of module M00007.
Step 13: From the product of step 11: D-Xylulose 5-phosphate <=> D-Ribulose 5-phosphate. Reaction R01529 (rpe), as in step 4 of module M00007.
Step 14: D-Ribulose 5-phosphate <=> D-Ribulose 1,5-bisphosphate. Reaction R01523. No gene is listed for this step.

Pentose phosphate pathway (Pentose phosphate cycle) (module M00004, partly present):
Step 1: beta-D-Glucose 6-phosphate <=> D-Glucono-1,5-lactone 6-phosphate. Reaction R02736 (zwf), as in step 1 of module M00008. Alternatively: beta-D-Glucose 6-phosphate + NAD+ <=> D-Glucono-1,5-lactone 6-phosphate + NADH + H+ (R10907, EC 1.1.1.363). Catalysed by glucose-6-phosphate 1-dehydrogenase: zwf.
Step 2: D-Glucono-1,5-lactone 6-phosphate <=> 6-Phospho-D-gluconate. Reaction R02035 (pgl), as in step 2 of module M00008.
Step 3: 6-Phospho-D-gluconate <=> D-Ribulose 5-phosphate. Reaction R01528 or R10221. No gene is listed for this step.
Step 4: D-Ribulose 5-phosphate <=> D-Xylulose 5-phosphate. Reaction R01529 (rpe), as in step 4 of module M00007.
Step 5: From the product of step 3: D-Ribulose 5-phosphate <=> D-Ribose 5-phosphate. Reaction R01056 (rpiA), as in step 5 of module M00007.
Step 6: D-Ribose 5-phosphate + D-Xylulose 5-phosphate <=> Sedoheptulose 7-phosphate + D-Glyceraldehyde 3-phosphate. Reaction R01641 (LNM86_01540, tkt), as in step 3 of module M00007.
Step 7: Sedoheptulose 7-phosphate + D-Glyceraldehyde 3-phosphate <=> D-Erythrose 4-phosphate + D-Fructose 6-phosphate. Reaction R08575 (fsa), as in step 2 of module M00007.
Step 8: D-Erythrose 4-phosphate + D-Xylulose 5-phosphate <=> D-Fructose 6-phosphate + D-Glyceraldehyde 3-phosphate. Reaction R01067 (LNM86_01540, tkt), as in step 1 of module M00007.
Step 9: D-Fructose 6-phosphate <=> alpha-D-Glucose 6-phosphate. alpha-D-Glucose 6-phosphate <=> D-Fructose 6-phosphate (R13199, EC 5.3.1.9). Catalysed by glucose-6-phosphate isomerase: pgi (LNM86_00110).
Step 10: alpha-D-Glucose 6-phosphate <=> beta-D-Glucose 6-phosphate (R02739, EC 5.3.1.9). Catalysed by glucose-6-phosphate isomerase: pgi.

Reductive citrate cycle (Arnon-Buchanan cycle) (module M00173, partly present):
Step 1: Acetyl-CoA <=> Pyruvate. Reaction R01196 or R10866. No gene is listed for this step.
Step 2: Pyruvate <=> Phosphoenolpyruvate. Reaction R00206 (ppdK), as in step 2 of module M00169.
Step 3: Phosphoenolpyruvate <=> Oxaloacetate. Reaction R00345. No gene is listed for this step.
Step 4: Oxaloacetate <=> (S)-Malate. (S)-Malate + NAD+ <=> Oxaloacetate + NADH + H+ (R00342, EC 1.1.1.37). Catalysed by malate dehydrogenase: mdh (LNM86_11995).
Step 5: (S)-Malate <=> Fumarate. (S)-Malate <=> Fumarate + H2O (R01082, EC 4.2.1.2). Catalysed by fumarate hydratase, class II: fumC (LNM86_09305).
Step 6: Fumarate <=> Succinate. Quinone + Succinate <=> Hydroquinone + Fumarate (R02164, EC 1.3.5.1). Catalysed by succinate dehydrogenase flavoprotein subunit: sdhA (LNM86_11355); succinate dehydrogenase iron-sulfur subunit: LNM86_11350; succinate dehydrogenase cytochrome b subunit: sdhC (LNM86_11365); succinate dehydrogenase membrane anchor subunit: sdhD (LNM86_11360).
Step 7: Succinate <=> Succinyl-CoA. ATP + Succinate + CoA <=> ADP + Orthophosphate + Succinyl-CoA (R00405, EC 6.2.1.5). Catalysed by succinyl-CoA synthetase alpha subunit: sucD (LNM86_11985); succinyl-CoA synthetase beta subunit: sucC (LNM86_11990).
Step 8: Succinyl-CoA <=> 2-Oxoglutarate. Reaction R01197. No gene is listed for this step.
Step 9: 2-Oxoglutarate <=> Isocitrate. Isocitrate + NADP+ <=> 2-Oxoglutarate + CO2 + NADPH + H+ (R00267, EC 1.1.1.42). Catalysed by isocitrate dehydrogenase: LNM86_05050.
Step 10: Isocitrate <=> cis-Aconitate. Isocitrate <=> cis-Aconitate + H2O (R01900, EC 4.2.1.3). Catalysed by aconitate hydratase A / 2-methylisocitrate dehydratase: acnA (LNM86_12715).
Step 11: cis-Aconitate <=> Citrate. Citrate <=> cis-Aconitate + H2O (R01325, EC 4.2.1.3). Catalysed by aconitate hydratase A / 2-methylisocitrate dehydratase: acnA.
Step 12: Citrate <=> (3S)-Citryl-CoA. Reaction R01322. No gene is listed for this step.
Step 13: (3S)-Citryl-CoA <=> Oxaloacetate + Acetyl-CoA. Reaction R00354. No gene is listed for this step.

Further reactions:
Acetyl-CoA <=> Malonyl-CoA. ATP + Acetyl-CoA + HCO3- <=> ADP + Orthophosphate + Malonyl-CoA (R00742, EC 6.4.1.2). Catalysed by acetyl-CoA carboxylase, biotin carboxylase subunit: accC (LNM86_06690); acetyl-CoA carboxylase carboxyl transferase subunit alpha: LNM86_11890; acetyl-CoA carboxylase carboxyl transferase subunit beta: accD (LNM86_12235); acetyl-CoA carboxylase biotin carboxyl carrier protein: accB (LNM86_06695).
2-Hydroxymuconate <=> gamma-Oxalocrotonate (R03966, EC 5.3.2.6). Catalysed by 4-oxalocrotonate tautomerase: LNM86_06190.
2-Hydroxy-5-methyl-cis,cis-muconate <=> 2-Oxo-5-methyl-cis-muconate (R05389, EC 5.3.2.6). Catalysed by 4-oxalocrotonate tautomerase: LNM86_06190.
Oxaloacetate + Acetyl-CoA <=> Citrate. Citrate + CoA <=> Acetyl-CoA + H2O + Oxaloacetate (R00351, EC 2.3.3.1). Catalysed by citrate synthase: gltA (LNM86_02445).
Isocitrate <=> Oxalosuccinate. Isocitrate + NADP+ <=> Oxalosuccinate + NADPH + H+ (R01899, EC 1.1.1.42). Catalysed by isocitrate dehydrogenase: LNM86_05050.
Oxalosuccinate <=> 2-Oxoglutarate. Oxalosuccinate <=> 2-Oxoglutarate + CO2 (R00268, EC 1.1.1.42). Catalysed by isocitrate dehydrogenase: LNM86_05050.
Glycine <=> L-Serine. 5,10-Methylenetetrahydrofolate + Glycine + H2O <=> Tetrahydrofolate + L-Serine (R00945, EC 2.1.2.1). Catalysed by glycine hydroxymethyltransferase: LNM86_05755.
2-Phospho-D-glycerate <=> Phosphoenolpyruvate. 2-Phospho-D-glycerate <=> Phosphoenolpyruvate + H2O (R00658, EC 4.2.1.11). Catalysed by enolase 1/2/3: eno (LNM86_02095).
Formate + Tetrahydrofolate <=> 10-Formyltetrahydrofolate. Tetrahydrofolate + Formate + ATP <=> ADP + Orthophosphate + 10-Formyltetrahydrofolate (R00943, EC 6.3.4.3). Catalysed by formate--tetrahydrofolate ligase: LNM86_00080.
10-Formyltetrahydrofolate <=> 5,10-Methenyltetrahydrofolate. 5,10-Methenyltetrahydrofolate + H2O <=> 10-Formyltetrahydrofolate + H+ (R01655, EC 3.5.4.9). Catalysed by methylenetetrahydrofolate dehydrogenase (NADP+) / methenyltetrahydrofolate cyclohydrolase: folD (LNM86_01950).
5,10-Methenyltetrahydrofolate <=> 5,10-Methylenetetrahydrofolate. 5,10-Methylenetetrahydrofolate + NADP+ <=> 5,10-Methenyltetrahydrofolate + NADPH (R01220, EC 1.5.1.5). Catalysed by methylenetetrahydrofolate dehydrogenase (NADP+) / methenyltetrahydrofolate cyclohydrolase: folD.
(2R)-3-Sulfolactate <=> 3-Sulfopyruvate. (2R)-3-Sulfolactate + NAD+ <=> 3-Sulfopyruvate + NADH + H+ (R07136, EC 1.1.1.37). Catalysed by malate dehydrogenase: mdh.
L-Aspartate <=> 4-Phospho-L-aspartate. ATP + L-Aspartate <=> ADP + 4-Phospho-L-aspartate (R00480, EC 2.7.2.4). Catalysed by aspartate kinase: LNM86_02000.
4-Phospho-L-aspartate <=> L-Aspartate 4-semialdehyde. L-Aspartate 4-semialdehyde + Orthophosphate + NADP+ <=> 4-Phospho-L-aspartate + NADPH + H+ (R02291, EC 1.2.1.11). Catalysed by aspartate-semialdehyde dehydrogenase: LNM86_07990.
(Z)-But-2-ene-1,2,3-tricarboxylate <=> (2S,3R)-3-Hydroxybutane-1,2,3-tricarboxylate. (2S,3R)-3-Hydroxybutane-1,2,3-tricarboxylate <=> (Z)-But-2-ene-1,2,3-tricarboxylate + H2O (R04425, EC 4.2.1.99). Catalysed by aconitate hydratase A / 2-methylisocitrate dehydratase: acnA.
Acetaldehyde <=> Acetate. Acetaldehyde + NAD+ + H2O <=> Acetate + NADH + H+ (R00710, EC 1.2.1.3). Catalysed by aldehyde dehydrogenase (NAD+): LNM86_01865.
Pyruvate <=> Phosphoenolpyruvate. ATP + Pyruvate <=> ADP + Phosphoenolpyruvate (R00200, EC 2.7.1.40). Catalysed by pyruvate kinase: pyk (LNM86_10820).
Pyruvate <=> Acetyl-CoA. Pyruvate + CoA + NAD+ <=> Acetyl-CoA + CO2 + NADH + H+ (R00209, EC 1.2.1.104). Catalysed by pyruvate dehydrogenase E1 component subunit alpha: pdhA (LNM86_02115); pyruvate dehydrogenase E1 component subunit beta: LNM86_02120; dihydrolipoyl dehydrogenase: lpdA (LNM86_02130), lpdA (LNM86_11970); pyruvate dehydrogenase E2 component (dihydrolipoyllysine-residue acetyltransferase): LNM86_02125.
L-Glutamate <=> 2-Oxoglutarate. L-Glutamate + NAD+ + H2O <=> 2-Oxoglutarate + Ammonia + NADH + H+ (R00243, EC 1.4.1.2). Catalysed by glutamate dehydrogenase: LNM86_11500.
2-Oxoglutarate <=> Succinyl-CoA. 2-Oxoglutarate + CoA + NAD+ <=> Succinyl-CoA + CO2 + NADH + H+ (R08549, EC 1.2.1.105). Catalysed by 2-oxoglutarate dehydrogenase E1 component: LNM86_11980; dihydrolipoyl dehydrogenase: lpdA; 2-oxoglutarate dehydrogenase E2 component (dihydrolipoamide succinyltransferase): odhB (LNM86_11975).
L-Glutamate <=> L-Glutamyl-tRNA(Glu). tRNA(Glu) + L-Glutamate + ATP <=> L-Glutamyl-tRNA(Glu) + Diphosphate + AMP (R05578, EC 6.1.1.17). Catalysed by glutamyl-tRNA synthetase: gltX (LNM86_02450), gltX (LNM86_02490).
D-Ribose 5-phosphate <=> 5-Phospho-alpha-D-ribose 1-diphosphate. ATP + D-Ribose 5-phosphate <=> AMP + 5-Phospho-alpha-D-ribose 1-diphosphate (R01049, EC 2.7.6.1). Catalysed by ribose-phosphate pyrophosphokinase: LNM86_08890.
L-Serine <=> 5,10-Methylenetetrahydromethanopterin. L-Serine + 5,6,7,8-Tetrahydromethanopterin <=> 5,10-Methylenetetrahydromethanopterin + Glycine + H2O (R09099, EC 2.1.2.1). Catalysed by glycine hydroxymethyltransferase: LNM86_05755.
2-Phospho-D-glycerate <=> 3-Phospho-D-glycerate (R01518, EC 5.4.2.11). Catalysed by 2,3-bisphosphoglycerate-dependent phosphoglycerate mutase: LNM86_03960.
alpha-D-Glucose 6-phosphate <=> beta-D-Fructose 6-phosphate (R02740, EC 5.3.1.9). Catalysed by glucose-6-phosphate isomerase: pgi.
L-Aspartate 4-semialdehyde <=> (2S,4S)-4-Hydroxy-2,3,4,5-tetrahydrodipicolinate. L-Aspartate 4-semialdehyde + Pyruvate <=> (2S,4S)-4-Hydroxy-2,3,4,5-tetrahydrodipicolinate + H2O (R10147, EC 4.3.3.7). Catalysed by 4-hydroxy-tetrahydrodipicolinate synthase: dapA (LNM86_02760).
Ammonia <=> L-Glutamine. ATP + L-Glutamate + Ammonia <=> ADP + Orthophosphate + L-Glutamine (R00253, EC 6.3.1.2). Catalysed by glutamine synthetase: LNM86_01925, glnA (LNM86_04995).
D-Glucose 1-phosphate <=> UDP-glucose. UTP + D-Glucose 1-phosphate <=> Diphosphate + UDP-glucose (R00289, EC 2.7.7.9). Catalysed by UTP--glucose-1-phosphate uridylyltransferase: galU (LNM86_01075).
Ethanol <=> Acetaldehyde. Ethanol + NAD+ <=> Acetaldehyde + NADH + H+ (R00754, EC 1.1.1.1). Catalysed by alcohol dehydrogenase: LNM86_05700.
D-Fructose 1-phosphate <=> Glycerone phosphate. D-Fructose 1-phosphate <=> Glycerone phosphate + D-Glyceraldehyde (R02568, EC 4.1.2.13). Catalysed by fructose-bisphosphate aldolase, class I: LNM86_10775.
D-Glucose 1-phosphate <=> alpha-D-Glucose 6-phosphate (R00959, EC 5.4.2.2). Catalysed by phosphoglucomutase: LNM86_09310.
Pyridoxamine <=> Pyridoxal. Pyridoxamine + H2O + Oxygen <=> Pyridoxal + Ammonia + Hydrogen peroxide (R01710, EC 1.4.3.5). Catalysed by pyridoxamine 5'-phosphate oxidase: pdxH (LNM86_04180).
Pyridoxine <=> Pyridoxal. Pyridoxine + Oxygen <=> Pyridoxal + Hydrogen peroxide (R01711, EC 1.4.3.5). Catalysed by pyridoxamine 5'-phosphate oxidase: pdxH.
L-Homoserine <=> O-Phospho-L-homoserine. ATP + L-Homoserine <=> ADP + O-Phospho-L-homoserine (R01771, EC 2.7.1.39). Catalysed by homoserine kinase type II: LNM86_03215.
O-Phospho-L-homoserine <=> L-Threonine. O-Phospho-L-homoserine + H2O <=> L-Threonine + Orthophosphate (R01466, EC 4.2.3.1). Catalysed by threonine synthase: thrC (LNM86_03245).
L-Homoserine <=> L-Aspartate 4-semialdehyde. L-Homoserine + NAD+ <=> L-Aspartate 4-semialdehyde + NADH + H+ (R01773, EC 1.1.1.3). Catalysed by homoserine dehydrogenase: LNM86_05065.
L-Homoserine <=> L-Aspartate 4-semialdehyde. L-Homoserine + NADP+ <=> L-Aspartate 4-semialdehyde + NADPH + H+ (R01775, EC 1.1.1.3). Catalysed by homoserine dehydrogenase: LNM86_05065.
N-Succinyl-LL-2,6-diaminoheptanedioate <=> LL-2,6-Diaminoheptanedioate. N-Succinyl-LL-2,6-diaminoheptanedioate + H2O <=> Succinate + LL-2,6-Diaminoheptanedioate (R02734, EC 3.5.1.18). Catalysed by succinyl-diaminopimelate desuccinylase: dapE (LNM86_12380).
LL-2,6-Diaminoheptanedioate <=> meso-2,6-Diaminoheptanedioate (R02735, EC 5.1.1.7). Catalysed by diaminopimelate epimerase: dapF (LNM86_12010).
meso-2,6-Diaminoheptanedioate <=> L-Lysine. meso-2,6-Diaminoheptanedioate <=> L-Lysine + CO2 (R00451, EC 4.1.1.20). Catalysed by diaminopimelate decarboxylase: lysA (LNM86_11585).
O-Phospho-L-serine <=> 3-Phosphonooxypyruvate. O-Phospho-L-serine + 2-Oxoglutarate <=> 3-Phosphonooxypyruvate + L-Glutamate (R04173, EC 2.6.1.52). Catalysed by phosphoserine aminotransferase: LNM86_01840.
2,3,4,5-Tetrahydrodipicolinate <=> (2S,4S)-4-Hydroxy-2,3,4,5-tetrahydrodipicolinate. 2,3,4,5-Tetrahydrodipicolinate + NAD+ + H2O <=> (2S,4S)-4-Hydroxy-2,3,4,5-tetrahydrodipicolinate + NADH + H+ (R04198, EC 1.17.1.8). Catalysed by 4-hydroxy-tetrahydrodipicolinate reductase: dapB (LNM86_03965).
2,3,4,5-Tetrahydrodipicolinate <=> (2S,4S)-4-Hydroxy-2,3,4,5-tetrahydrodipicolinate. 2,3,4,5-Tetrahydrodipicolinate + NADP+ + H2O <=> (2S,4S)-4-Hydroxy-2,3,4,5-tetrahydrodipicolinate + NADPH + H+ (R04199, EC 1.17.1.8). Catalysed by 4-hydroxy-tetrahydrodipicolinate reductase: dapB.
2,3,4,5-Tetrahydrodipicolinate <=> N-Succinyl-2-L-amino-6-oxoheptanedioate. Succinyl-CoA + 2,3,4,5-Tetrahydrodipicolinate + H2O <=> CoA + N-Succinyl-2-L-amino-6-oxoheptanedioate (R04365, EC 2.3.1.117). Catalysed by 2,3,4,5-tetrahydropyridine-2,6-dicarboxylate N-succinyltransferase: dapD (LNM86_12490).
N-Succinyl-LL-2,6-diaminoheptanedioate <=> N-Succinyl-2-L-amino-6-oxoheptanedioate. N-Succinyl-LL-2,6-diaminoheptanedioate + 2-Oxoglutarate <=> N-Succinyl-2-L-amino-6-oxoheptanedioate + L-Glutamate (R04475, EC 2.6.1.17). Catalysed by acetylornithine/N-succinyldiaminopimelate aminotransferase: LNM86_12670.
Chloroacetaldehyde <=> Chloroacetic acid. Chloroacetaldehyde + NAD+ + H2O <=> Chloroacetic acid + NADH + H+ (R05286, EC 1.2.1.3). Catalysed by aldehyde dehydrogenase (NAD+): LNM86_01865.
trans-3-Chloro-2-propene-1-ol <=> trans-3-Chloroallyl aldehyde. trans-3-Chloro-2-propene-1-ol + NAD+ <=> trans-3-Chloroallyl aldehyde + NADH + H+ (R05233, EC 1.1.1.1). Catalysed by alcohol dehydrogenase: LNM86_05700.
trans-3-Chloroallyl aldehyde <=> trans-3-Chloroacrylic acid. trans-3-Chloroallyl aldehyde + H2O <=> trans-3-Chloroacrylic acid + 2 H+ (R05237, EC 1.2.1.3). Catalysed by aldehyde dehydrogenase (NAD+): LNM86_01865.
cis-3-Chloro-2-propene-1-ol <=> cis-3-Chloroallyl aldehyde. cis-3-Chloro-2-propene-1-ol + NAD+ <=> cis-3-Chloroallyl aldehyde + NADH + H+ (R05234, EC 1.1.1.1). Catalysed by alcohol dehydrogenase: LNM86_05700.
cis-3-Chloroallyl aldehyde <=> cis-3-Chloroacrylic acid. cis-3-Chloroallyl aldehyde + H2O <=> cis-3-Chloroacrylic acid + 2 H+ (R05238, EC 1.2.1.3). Catalysed by aldehyde dehydrogenase (NAD+): LNM86_01865.
1-Hydroxymethylnaphthalene <=> 1-Naphthaldehyde. 1-Hydroxymethylnaphthalene + NAD+ <=> 1-Naphthaldehyde + NADH + H+ (R06917, EC 1.1.1.1). Catalysed by alcohol dehydrogenase: LNM86_05700.
(2-Naphthyl)methanol <=> 2-Naphthaldehyde. (2-Naphthyl)methanol + NAD+ <=> 2-Naphthaldehyde + NADH + H+ (R06927, EC 1.1.1.1). Catalysed by alcohol dehydrogenase: LNM86_05700.
4-Nitrobenzoate <=> 4-Hydroxylaminobenzoate. 4-Nitrobenzoate + 2 NADPH + 2 H+ <=> 4-Hydroxylaminobenzoate + 2 NADP+ + H2O (R13557, EC 1.7.1.-). Catalysed by 4-nitrobenzoate reductase: LNM86_02310.

Modules complete in this genome:
Pentose phosphate pathway, non-oxidative phase, fructose-6P => ribose-5P (M00007)
Entner-Doudoroff pathway, glucose-6P => glyceraldehyde-3P + pyruvate (M00008)
CAM (Crassulacean acid metabolism), light (M00169)

Related pathways:
Glycolysis / Gluconeogenesis; Citrate cycle (TCA cycle); Pentose phosphate pathway; Fructose and mannose metabolism; Purine metabolism; Glycine, serine and threonine metabolism; Lysine biosynthesis; Lysine degradation; Tyrosine metabolism; Inositol phosphate metabolism; Pyruvate metabolism; Chloroalkane and chloroalkene degradation; Naphthalene degradation; Glyoxylate and dicarboxylate metabolism; Methane metabolism; Carbon fixation by Calvin cycle; Other carbon fixation pathways; Vitamin B6 metabolism; Nicotinate and nicotinamide metabolism; Nitrogen metabolism
